One subsystem of The Consensus Genome-Scale Metabolic Model of Yeast (hongzhonglu/digital_cell_course), a genome-scale metabolic model of Saccharomyces cerevisiae S288C: 26 reactions and 26 genes.

1. arginyl-tRNA synthetase, EC 6.1.1.19
   ATP + L-arginine + tRNA(Arg) => AMP + Arg-tRNA(Arg) + diphosphate  (cytoplasm)
   Genes: YDR341C
   KEGG R03646; MetaNetX MNXR95950

2. Asparaginyl-tRNA synthetase, EC 6.1.1.22
   ATP + L-asparagine + tRNA(Asn) => AMP + Asn-tRNA(Asn) + diphosphate  (cytoplasm)
   Genes: DED81 [YHR019C]
   Evidence: PMID 9605503
   KEGG R03648; MetaNetX MNXR96064

3. Aspartyl-tRNA synthetase, EC 6.1.1.12
   ATP + L-aspartate + tRNA(Asp) => AMP + Asp-tRNA(Asp) + diphosphate  (cytoplasm)
   Genes: DPS1 [YLL018C]
   Evidence: PMID 3902099
   KEGG R05577; MetaNetX MNXR96101

4. Aspartyl-tRNA synthetase, EC 6.1.1.12
   ATP + L-aspartate + tRNA(Asp) => AMP + Asp-tRNA(Asp) + diphosphate  (mitochondrion)
   Genes: MSD1 [YPL104W]
   Evidence: PMID 2668951
   KEGG R05577; MetaNetX MNXR96101

5. cysteinyl-tRNA synthetase, EC 6.1.1.16
   ATP + L-cysteine + tRNA(Cys) => AMP + Cys-tRNA(Cys) + diphosphate  (cytoplasm)
   Genes: CRS1 [YNL247W]
   Evidence: PMID 9523015
   KEGG R03650; MetaNetX MNXR97018

6. glutaminyl-tRNA synthetase, EC 6.1.1.18
   ATP + L-glutamine + tRNA(Gln) => AMP + diphosphate + Gln-tRNA(Gln)  (cytoplasm)
   Genes: GLN4 [YOR168W]
   Evidence: PMID 2991203
   KEGG R03652; MetaNetX MNXR100257

7. glutamyl-tRNA synthetase, EC 6.1.1.17
   ATP + L-glutamate + tRNA(Glu) => AMP + diphosphate + Glu-tRNA(Glu)  (cytoplasm)
   Genes: GUS1 [YGL245W]
   KEGG R05578; MetaNetX MNXR100295

8. histidyl-tRNA synthetase, EC 6.1.1.21
   ATP + L-histidine + tRNA(His) => AMP + diphosphate + His-tRNA(His)  (cytoplasm)
   Genes: HTS1 [YPR033C]
   Evidence: PMID 1459448
   KEGG R03655; MetaNetX MNXR100643

9. histidyl-tRNA synthetase, EC 6.1.1.21
   ATP + L-histidine + tRNA(His) => AMP + diphosphate + His-tRNA(His)  (mitochondrion)
   Genes: HTS1 [YPR033C]
   Evidence: PMID 1459448
   KEGG R03655; MetaNetX MNXR100643

10. isoleucyl-tRNA synthetase, EC 6.1.1.5
   ATP + L-isoleucine + tRNA(Ile) => AMP + diphosphate + Ile-tRNA(Ile)  (cytoplasm)
   Genes: ILS1 [YBL076C]
   Evidence: PMID 7619074
   KEGG R03656; MetaNetX MNXR100820

11. leucyl-tRNA synthetase, EC 6.1.1.4
   ATP + L-leucine + tRNA(Leu) => AMP + diphosphate + Leu-tRNA(Leu)  (cytoplasm)
   Genes: CDC60 [YPL160W]
   Evidence: PMID 9742237
   KEGG R03657; MetaNetX MNXR101053

12. leucyl-tRNA synthetase, EC 6.1.1.4
   ATP + L-leucine + tRNA(Leu) => AMP + diphosphate + Leu-tRNA(Leu)  (mitochondrion)
   Genes: NAM2 [YLR382C]
   Evidence: PMID 1990003
   KEGG R03657; MetaNetX MNXR101053

13. lysyl-tRNA synthetase, EC 6.1.1.6
   ATP + L-lysine + tRNA(Lys) => AMP + diphosphate + Lys-tRNA(Lys)  (cytoplasm)
   Genes: KRS1 [YDR037W]
   Evidence: PMID 2903861
   KEGG R03658; MetaNetX MNXR101264

14. methionyl-tRNA synthetase, EC 6.1.1.10
   ATP + L-methionine + tRNA(Met) => AMP + diphosphate + Met-tRNA(Met)  (cytoplasm)
   Genes: MES1 [YGR264C]
   Evidence: PMID 6304034
   KEGG R03659; MetaNetX MNXR101488

15. phenylalanyl-tRNA synthetase, EC 6.1.1.20
   ATP + L-phenylalanine + tRNA(Phe) => AMP + diphosphate + Phe-tRNA(Phe)  (cytoplasm)
   Genes: FRS2 [YFL022C] and FRS1 [YLR060W]
   Evidence: PMID 3049607
   KEGG R03660; MetaNetX MNXR102634

16. prolyl-tRNA synthetase, EC 6.1.1.15
   ATP + L-proline + tRNA(Pro) => AMP + diphosphate + Pro-tRNA(Pro)  (cytoplasm)
   Genes: YHR020W
   KEGG R03661; MetaNetX MNXR103208
   Note: model.S(601,719) curated (PR #222)

17. seryl-tRNA synthetase, EC 6.1.1.11
   ATP + L-serine + tRNA(Ser) => AMP + diphosphate + Ser-tRNA(Ser)  (cytoplasm)
   Genes: SES1 [YDR023W] or DIA4 [YHR011W]
   Evidence: PMID 3031581
   KEGG R03662; MetaNetX MNXR104350

18. threonyl-tRNA synthetase, EC 6.1.1.3
   ATP + L-threonine + tRNA(Thr) => AMP + diphosphate + Thr-tRNA(Thr)  (cytoplasm)
   Genes: THS1 [YIL078W]
   Evidence: PMID 2995918
   KEGG R03663; MetaNetX MNXR104848

19. tryptophanyl-tRNA synthetase, EC 6.1.1.2
   ATP + L-tryptophan + tRNA(Trp) => AMP + diphosphate + Trp-tRNA(Trp)  (cytoplasm)
   Genes: WRS1 [YOL097C]
   Evidence: PMID 9046085
   KEGG R03664; MetaNetX MNXR104948

20. valyl-tRNA synthetase, EC 6.1.1.9
   ATP + L-valine + tRNA(Val) => AMP + diphosphate + Val-tRNA(Val)  (cytoplasm)
   Genes: VAS1 [YGR094W]
   Evidence: PMID 3294828
   KEGG R03665; MetaNetX MNXR105186

21. valyl-tRNA synthetase, EC 6.1.1.9
   ATP + L-valine + tRNA(Val) => AMP + diphosphate + Val-tRNA(Val)  (mitochondrion)
   Genes: VAS1 [YGR094W]
   Evidence: PMID 3294828
   KEGG R03665; MetaNetX MNXR105186

22. D-aminoacyl-tRNA deacylase (DTD) (EC 3.1.1.96) (D-tyrosyl-tRNA(Tyr) deacylase) (Gly-tRNA(Ala) deacylase) (EC 3.1.1.-)
   H2O + Glycyl-tRNA(Ala) <=> H+ + L-glycine + tRNA(Ala)  (cytoplasm)
   Genes: DTD1 [YDL219W]
   Note: added after new annotation (PR #142) | model.S(601,3584) curated (PR #222)

23. glycyl-tRNA synthetase, EC 6.1.1.14
   ATP + L-glycine + tRNA(Gly) => AMP + diphosphate + Gly-tRNA(Gly)  (cytoplasm)
   Genes: GRS1 [YBR121C] or GRS2 [YPR081C]
   Evidence: PMID 10874035
   KEGG R03654; MetaNetX MNXR100365

24. alanyl-tRNA synthetase, EC 6.1.1.7
   ATP + L-alanine + tRNA(Ala) => Ala-tRNA(Ala) + AMP + diphosphate  (cytoplasm)
   Genes: ALA1 [YOR335C]
   Evidence: PMID 7761427
   KEGG R03038; MetaNetX MNXR107903

25. D-aminoacyl-tRNA deacylase (DTD) (EC 3.1.1.96) (D-tyrosyl-tRNA(Tyr) deacylase) (Gly-tRNA(Ala) deacylase) (EC 3.1.1.-)
   H2O + D-tyrosyl-tRNA(Tyr) <=> H+ + tRNA(Tyr) + D-tyrosine  (cytoplasm)
   Genes: DTD1 [YDL219W]
   Note: added after new annotation (PR #142)

26. tyrosyl-tRNA synthetase, EC 6.1.1.1
   ATP + L-tyrosine + tRNA(Tyr) => AMP + diphosphate + Tyr-tRNA(Tyr)  (cytoplasm)
   Genes: TYS1 [YGR185C]
   Evidence: PMID 8509419
   KEGG R02918; MetaNetX MNXR105001

Genes: ALA1, YDR341C, DED81, DPS1, MSD1, CRS1, GLN4, GUS1, GRS1, GRS2, HTS1, ILS1, CDC60, NAM2, KRS1, MES1, FRS2, FRS1, YHR020W, SES1, DIA4, THS1, WRS1, TYS1, VAS1, DTD1

Subsystem: tRNA metabolism